One subsystem of Oligella urethralis UMB0345 21837 8 92 1 (ModelSEED/AGORA2_models), a genome-scale metabolic model of Oligella urethralis: 116 reactions and 12 genes.
The model file names no subsystems; reactions are grouped by the subsystem or pathway that their identifiers have in BiGG, VMH, KEGG or MetaCyc, so a group may be only a fragment of its pathway.

1. 14-methyl-hexa-decanoyl-ACP[acyl-carrier-protein] transferase, EC 2.3.1.180
   14-methyl-hexa-decanoyl-ACP + CoA <=> acyl carrier protein + fa12coa,Anteiso-C17:0 CoA Anteisoheptadecanoyl-CoA  (cytoplasm)
   Genes: CJ230_RS01920
   MetaNetX MNXR53361

2. 2-methylbutanoyl-CoA[acyl-carrier-protein] transferase, EC 2.3.1.180
   2-methylbutanoyl-CoA(4-) + acyl carrier protein <=> 2-methylbutanoyl-ACP,2-methylbutyryl-ACP + CoA  (cytoplasm)
   Genes: CJ230_RS01920
   MetaNetX MNXR53357

3. 12-methyl-tetra-decanoyl-ACP[acyl-carrier-protein] transferase, EC 2.3.1.180
   12-methyl-tetra-decanoyl-ACP + CoA <=> acyl carrier protein + fa4coa,Anteiso-C15:0 CoA Anteisopentadecanoyl-CoA  (cytoplasm)
   Genes: CJ230_RS01920
   MetaNetX MNXR53360

4. 2-methylpropionyl-CoA[acyl-carrier-protein] transferase, EC 2.3.1.180
   acyl carrier protein + isobutyryl-CoA(4-) <=> 2-methylpropionyl-ACP,isobutyryl-ACP + CoA  (cytoplasm)
   Genes: CJ230_RS01920
   MetaNetX MNXR53359

5. 14-methyl-pentadecanoyl-ACP[acyl-carrier-protein] transferase, EC 2.3.1.180
   14-methyl-pentadecanoyl-ACP + CoA <=> acyl carrier protein + fa6coa,Iso-C16:0 CoA Isohexadecanoyl-CoA  (cytoplasm)
   Genes: CJ230_RS01920
   MetaNetX MNXR53365

6. 15-methyl-hexa-decanoyl-ACP[acyl-carrier-protein] transferase, EC 2.3.1.180
   15-methyl-hexa-decanoyl-ACP + CoA <=> acyl carrier protein + fa11coa, Iso-C17:0 CoA Isoheptadecanoyl-CoA  (cytoplasm)
   Genes: CJ230_RS01920
   MetaNetX MNXR53363

7. 13-methyl-tetra-decanoyl-ACP[acyl-carrier-protein] transferase, EC 2.3.1.180
   13-methyl-tetra-decanoyl-ACP + CoA <=> acyl carrier protein + fa3coa,Iso-C15:0 CoA Isopentadecanoyl-CoA  (cytoplasm)
   Genes: CJ230_RS01920
   MetaNetX MNXR53362

8. 12-methyl-tridecanoyl-ACP[acyl-carrier-protein] transferase, EC 2.3.1.180
   12-methyl-tridecanoyl-ACP + CoA <=> acyl carrier protein + fa1coa,Iso-C14:0 CoA Isotetradecanoyl-CoA  (cytoplasm)
   Genes: CJ230_RS01920
   MetaNetX MNXR53364

9. 3-methylbutanoyl-CoA[acyl-carrier-protein] transferase, EC 2.3.1.180
   acyl carrier protein + Isovaleryl-CoA <=> 3-methylbutanoyl-ACP,isovaleryl-ACP + CoA  (cytoplasm)
   Genes: CJ230_RS01920
   MetaNetX MNXR53358

10. hexadecanoyl-ACP[acyl-carrier-protein] transferase, EC 2.3.1.180
   CoA + Palmitoyl-ACP (n-C16:0ACP) <=> acyl carrier protein + Palmitoyl-CoA (n-C16:0CoA)  (cytoplasm)
   Genes: CJ230_RS01920
   MetaNetX MNXR78083

11. stearyl-ACP[acyl-carrier-protein] transferase, EC 2.3.1.180
   CoA + Octadecanoyl-ACP (n-C18:0ACP) <=> acyl carrier protein + Stearoyl-CoA (n-C18:0CoA)  (cytoplasm)
   Genes: CJ230_RS01920
   MetaNetX MNXR53368

12. tetradecanoyl-ACP[acyl-carrier-protein] transferase, EC 2.3.1.180
   CoA + Myristoyl-ACP (n-C14:0ACP) <=> acyl carrier protein + Tetradecanoyl-CoA (n-C14:0CoA)  (cytoplasm)
   Genes: CJ230_RS01920
   MetaNetX MNXR53366

13. myristoyl-1-acylglycerol-3-phosphate O-acyltransferase, EC 2.3.1.51
   1-tetradecanoyl-sn-glycerol 3-phosphate + Tetradecanoyl-CoA (n-C14:0CoA) => CoA + 1,2-ditetradecanoyl-sn-glycerol 3-phosphate  (cytoplasm)
   Genes: CJ230_RS09745 or CJ230_RS01360
   MetaNetX MNXR94333

14. CDP-diacylglycerol synthetase (n-C14:0), EC 2.7.7.41
   CTP + H+ + 1,2-ditetradecanoyl-sn-glycerol 3-phosphate => CDP-1,2-ditetradecanoylglycerol + Diphosphate  (cytoplasm)
   Genes: CJ230_RS04640
   MetaNetX MNXR82152

15. Phosphatidylglycerol synthase (n-C14:0), EC 2.7.8.5
   CDP-1,2-ditetradecanoylglycerol + Glycerol 3-phosphate => CMP + H+ + Phosphatidylglycerophosphate (ditetradecanoyl, n-C14:0)  (cytoplasm)
   Genes: CJ230_RS03050
   MetaNetX MNXR69693

16. phosphatidylglycerol phosphate phosphatase (n-C14:0), EC 3.1.3.27
   H2O + Phosphatidylglycerophosphate (ditetradecanoyl, n-C14:0) => Phosphatidylglycerol (ditetradecanoyl, n-C14:0) + phosphate  (cytoplasm)
   Genes: CJ230_RS06430
   MetaNetX MNXR94243

17. myristoyl-cardiolipin synthase, EC 2.7.8.-
   2 Phosphatidylglycerol (ditetradecanoyl, n-C14:0) <=> cardiolipin (tetratetradecanoyl, n-C14:0) + Glycerol  (cytoplasm)
   Genes: CJ230_RS03940
   MetaNetX MNXR94338

18. palmitoyl-cardiolipin synthase, EC 2.7.8.-
   2 Phosphatidylglycerol (dihexadecanoyl, n-C16:0) <=> cardiolipin (tetrahexadecanoyl, n-C16:0) + Glycerol  (cytoplasm)
   Genes: CJ230_RS03940
   MetaNetX MNXR80553

19. stearoyl-cardiolipin synthase, EC 2.7.8.-
   2 Phosphatidylglycerol (dioctadecanoyl, n-C18:0) <=> cardiolipin (tetraoctadecanoyl, n-C18:0) + Glycerol  (cytoplasm)
   Genes: CJ230_RS03940
   MetaNetX MNXR80555

20. anteisopentadecanoyl-cardiolipin synthase, EC 2.7.8.-
   2 Phosphatidylglycerol (12-methyl-tetradecanoyl, anteiso-C15) <=> cardiolipin (12-methyl-tetradecanoyl, anteiso-C15) + Glycerol  (cytoplasm)
   Genes: CJ230_RS03940
   MetaNetX MNXR80560

21. anteisoheptadecanoyl-cardiolipin synthase, EC 2.7.8.-
   2 Phosphatidylglycerol (14-methyl-hexadecanoyl, anteiso-C17) <=> cardiolipin (14-methyl-hexadecanoyl, anteiso-C17) + Glycerol  (cytoplasm)
   Genes: CJ230_RS03940
   MetaNetX MNXR80557

22. isotetradecanoyl-cardiolipin synthase, EC 2.7.8.-
   2 Phosphatidylglycerol (12-methyltridecanoyl, iso-C14) <=> cardiolipin (12-methyl-tridecanoyl, iso-C14) + Glycerol  (cytoplasm)
   Genes: CJ230_RS03940
   MetaNetX MNXR80558

23. isopentadecanoyl-cardiolipin synthase, EC 2.7.8.-
   2 Phosphatidylglycerol (13-methyltetradecanoyl, iso-C15) <=> cardiolipin (13-methyl-tetradecanoyl, iso-C15) + Glycerol  (cytoplasm)
   Genes: CJ230_RS03940
   MetaNetX MNXR80559

24. isohexadecanoyl-cardiolipin synthase, EC 2.7.8.-
   2 Phosphatidylglycerol (14-methylpentadecanoyl, iso-C16) <=> cardiolipin (14-methyl-pentadecanoyl, iso-C16) + Glycerol  (cytoplasm)
   Genes: CJ230_RS03940
   MetaNetX MNXR80561

25. isoheptadecanoyl-cardiolipin synthase, EC 2.7.8.-
   2 Phosphatidylglycerol (15-methyl-hexadecanoyl, iso-C17) <=> cardiolipin (15-methyl-hexadecanoyl, iso-C17) + Glycerol  (cytoplasm)
   Genes: CJ230_RS03940
   MetaNetX MNXR80556

26. Phosphatidylserine syntase (n-C14:0), EC 2.7.8.8
   CDP-1,2-ditetradecanoylglycerol + L-serine => CMP + H+ + phosphatidylserine (ditetradecanoyl, n-C14:0)  (cytoplasm)
   Genes: CJ230_RS01690
   MetaNetX MNXR69813

27. Phosphatidylserine decarboxylase (n-C14:0), EC 4.1.1.65
   H+ + phosphatidylserine (ditetradecanoyl, n-C14:0) => CO2 + phosphatidylethanolamine (ditetradecanoyl, n-C14:0)  (cytoplasm)
   Genes: CJ230_RS01685
   MetaNetX MNXR69802

28. stearoyl-1-acylglycerol-3-phosphate O-acyltransferase, EC 2.3.1.51
   1-octadecanoyl-sn-glycerol 3-phosphate + Stearoyl-CoA (n-C18:0CoA) => CoA + 1,2-dioctadecanoyl-sn-glycerol 3-phosphate  (cytoplasm)
   Genes: CJ230_RS01360 or CJ230_RS09745
   MetaNetX MNXR94334

29. CDP-diacylglycerol synthetase (n-C18:0), EC 2.7.7.41
   CTP + H+ + 1,2-dioctadecanoyl-sn-glycerol 3-phosphate => CDP-1,2-dioctadecanoylglycerol + Diphosphate  (cytoplasm)
   Genes: CJ230_RS04640
   MetaNetX MNXR82154

30. Phosphatidylglycerol synthase (n-C18:0), EC 2.7.8.5
   CDP-1,2-dioctadecanoylglycerol + Glycerol 3-phosphate => CMP + H+ + Phosphatidylglycerophosphate (dioctadecanoyl, n-C18:0)  (cytoplasm)
   Genes: CJ230_RS03050
   MetaNetX MNXR69698

31. phosphatidylglycerol phosphate phosphatase (n-C18:0), EC 3.1.3.27
   H2O + Phosphatidylglycerophosphate (dioctadecanoyl, n-C18:0) => Phosphatidylglycerol (dioctadecanoyl, n-C18:0) + phosphate  (cytoplasm)
   Genes: CJ230_RS06430
   MetaNetX MNXR69686

32. Phosphatidylserine syntase (n-C18:0), EC 2.7.8.8
   CDP-1,2-dioctadecanoylglycerol + L-serine => CMP + H+ + phosphatidylserine (dioctadecanoyl, n-C18:0)  (cytoplasm)
   Genes: CJ230_RS01690
   MetaNetX MNXR69817

33. Phosphatidylserine decarboxylase (n-C18:0), EC 4.1.1.65
   H+ + phosphatidylserine (dioctadecanoyl, n-C18:0) => CO2 + phosphatidylethanolamine (dioctadecanoyl, n-C18:0)  (cytoplasm)
   Genes: CJ230_RS01685
   MetaNetX MNXR69806

34. palmitoyl-1-acylglycerol-3-phosphate O-acyltransferase, EC 2.3.1.51
   1-hexadecanoyl-sn-glycerol 3-phosphate + Palmitoyl-CoA (n-C16:0CoA) => CoA + 1,2-dihexadecanoyl-sn-glycerol 3-phosphate  (cytoplasm)
   Genes: CJ230_RS09745 or CJ230_RS01360
   MetaNetX MNXR94332

35. CDP-diacylglycerol synthetase (n-C16:0), EC 2.7.7.41
   CTP + H+ + 1,2-dihexadecanoyl-sn-glycerol 3-phosphate => CDP-1,2-dihexadecanoylglycerol + Diphosphate  (cytoplasm)
   Genes: CJ230_RS04640
   MetaNetX MNXR82153

36. Phosphatidylglycerol synthase (n-C16:0), EC 2.7.8.5
   CDP-1,2-dihexadecanoylglycerol + Glycerol 3-phosphate => CMP + H+ + Phosphatidylglycerophosphate (dihexadecanoyl, n-C16:0)  (cytoplasm)
   Genes: CJ230_RS03050
   MetaNetX MNXR69695

37. phosphatidylglycerol phosphate phosphatase (n-C16:0), EC 3.1.3.27
   H2O + Phosphatidylglycerophosphate (dihexadecanoyl, n-C16:0) => Phosphatidylglycerol (dihexadecanoyl, n-C16:0) + phosphate  (cytoplasm)
   Genes: CJ230_RS06430
   MetaNetX MNXR69683

38. Phosphatidylserine syntase (n-C16:0), EC 2.7.8.8
   CDP-1,2-dihexadecanoylglycerol + L-serine => CMP + H+ + phosphatidylserine (dihexadecanoyl, n-C16:0)  (cytoplasm)
   Genes: CJ230_RS01690
   MetaNetX MNXR69815

39. Phosphatidylserine decarboxylase (n-C16:0), EC 4.1.1.65
   H+ + phosphatidylserine (dihexadecanoyl, n-C16:0) => CO2 + phosphatidylethanolamine (dihexadecanoyl, n-C16:0)  (cytoplasm)
   Genes: CJ230_RS01685
   MetaNetX MNXR69804

40. isotetradecanoyl-1-acylglycerol-3-phosphate O-acyltransferase, EC 2.3.1.51
   1-isotetradecanoyl-sn-glycerol 3-phosphate (12-methyl-tridecanoyl, iso-C14) + fa1coa,Iso-C14:0 CoA Isotetradecanoyl-CoA => CoA + H+ + 1,2-diisotetradecanoyl-sn-glycerol 3-phosphate (12-methyl-tridecanoyl, iso-C14)  (cytoplasm)
   Genes: CJ230_RS01360 or CJ230_RS09745
   MetaNetX MNXR28673

41. isotetradecanoyl-phosphatidate cytidylyltransferase, EC 2.7.7.41
   CTP + H+ + 1,2-diisotetradecanoyl-sn-glycerol 3-phosphate (12-methyl-tridecanoyl, iso-C14) => CDP-1,2-diisotetradecanoylglycerol (12-methyl-tridecanoyl, iso-C14) + Diphosphate  (cytoplasm)
   Genes: CJ230_RS04640
   MetaNetX MNXR80503

42. isotetradecanoyl-CDPdiacylglycerolsn-glycerol-3-phosphate 3-phosphatidyltransferase, EC 2.7.8.5
   CDP-1,2-diisotetradecanoylglycerol (12-methyl-tridecanoyl, iso-C14) + Glycerol 3-phosphate => CMP + H+ + Phosphatidylglycerophosphate (12-methyltridecanoyl, iso-C14)  (cytoplasm)
   Genes: CJ230_RS03050
   MetaNetX MNXR28718

43. isotetradecanoyl-Phosphatidylglycerophosphate phosphohydrolase, EC 3.1.3.27
   H2O + Phosphatidylglycerophosphate (12-methyltridecanoyl, iso-C14) => Phosphatidylglycerol (12-methyltridecanoyl, iso-C14) + phosphate  (cytoplasm)
   Genes: CJ230_RS06430
   MetaNetX MNXR28724

44. isotetradecanoyl-CDPdiacylglycerol-serine O-phosphatidyltransferase, EC 2.7.8.8
   CDP-1,2-diisotetradecanoylglycerol (12-methyl-tridecanoyl, iso-C14) + L-serine => CMP + H+ + Phosphatidylserine (12-methyl-tridecanoyl, iso-C14)  (cytoplasm)
   Genes: CJ230_RS01690
   MetaNetX MNXR28685

45. isotetradecanoyl-phosphatidylserine decarboxylase, EC 4.1.1.65
   H+ + Phosphatidylserine (12-methyl-tridecanoyl, iso-C14) => CO2 + Phosphatidylethanolamine (12-methyl-tridecanoyl, iso-C14)  (cytoplasm)
   Genes: CJ230_RS01685
   MetaNetX MNXR28691

46. isotetradecanoyl-glycerol-3-phosphate O-acyltransferase, EC 2.3.1.15
   Glycerol 3-phosphate + H+ + fa1coa,Iso-C14:0 CoA Isotetradecanoyl-CoA => 1-isotetradecanoyl-sn-glycerol 3-phosphate (12-methyl-tridecanoyl, iso-C14) + CoA  (cytoplasm)
   Genes: CJ230_RS09225 and CJ230_RS01910
   MetaNetX MNXR28664

47. isopentadecanoyl-1-acylglycerol-3-phosphate O-acyltransferase, EC 2.3.1.51
   1-isopentadecanoyl-sn-glycerol 3-phosphate (13-methyl-tetradecanoyl, iso-C15) + fa3coa,Iso-C15:0 CoA Isopentadecanoyl-CoA => CoA + H+ + 1,2-diisopentadecanoyl-sn-glycerol 3-phosphate (13-methyl-tetradecanoyl, iso-C15)  (cytoplasm)
   Genes: CJ230_RS01360 or CJ230_RS09745
   MetaNetX MNXR28674

48. isopentadecanoyl-phosphatidate cytidylyltransferase, EC 2.7.7.41
   CTP + H+ + 1,2-diisopentadecanoyl-sn-glycerol 3-phosphate (13-methyl-tetradecanoyl, iso-C15) => CDP-1,2-diisopentadecanoylglycerol (13-methyl-tetradecanoyl, iso-C15) + Diphosphate  (cytoplasm)
   Genes: CJ230_RS04640
   MetaNetX MNXR80504

49. isopentadecanoyl-CDPdiacylglycerolsn-glycerol-3-phosphate 3-phosphatidyltransferase, EC 2.7.8.5
   CDP-1,2-diisopentadecanoylglycerol (13-methyl-tetradecanoyl, iso-C15) + Glycerol 3-phosphate => CMP + H+ + Phosphatidylglycerophosphate (13-methyltetradecanoyl, iso-C15)  (cytoplasm)
   Genes: CJ230_RS03050
   MetaNetX MNXR28719

50. isopentadecanoyl-Phosphatidylglycerophosphate phosphohydrolase, EC 3.1.3.27
   H2O + Phosphatidylglycerophosphate (13-methyltetradecanoyl, iso-C15) => Phosphatidylglycerol (13-methyltetradecanoyl, iso-C15) + phosphate  (cytoplasm)
   Genes: CJ230_RS06430
   MetaNetX MNXR28725

51. isopentadecanoyl-CDPdiacylglycerol-serine O-phosphatidyltransferase, EC 2.7.8.8
   CDP-1,2-diisopentadecanoylglycerol (13-methyl-tetradecanoyl, iso-C15) + L-serine => CMP + H+ + Phosphatidylserine (13-methyl-tetradecanoyl, iso-C15)  (cytoplasm)
   Genes: CJ230_RS01690
   MetaNetX MNXR28686

52. isopentadecanoyl-phosphatidylserine decarboxylase, EC 4.1.1.65
   H+ + Phosphatidylserine (13-methyl-tetradecanoyl, iso-C15) => CO2 + Phosphatidylethanolamine (13-methyl-tetradecanoyl, iso-C15)  (cytoplasm)
   Genes: CJ230_RS01685
   MetaNetX MNXR28692

53. isopentadecanoyl-glycerol-3-phosphate O-acyltransferase, EC 2.3.1.15
   Glycerol 3-phosphate + H+ + fa3coa,Iso-C15:0 CoA Isopentadecanoyl-CoA => 1-isopentadecanoyl-sn-glycerol 3-phosphate (13-methyl-tetradecanoyl, iso-C15) + CoA  (cytoplasm)
   Genes: CJ230_RS01910 and CJ230_RS09225
   MetaNetX MNXR28665

54. isoheptadecanoyl-1-acylglycerol-3-phosphate O-acyltransferase, EC 2.3.1.51
   1-isoheptadecanoyl-sn-glycerol 3-phosphate (15-methyl-hexadecanoyl, iso-C17) + fa11coa, Iso-C17:0 CoA Isoheptadecanoyl-CoA => CoA + 1,2-diisoheptadecanoyl-sn-glycerol 3-phosphate (15-methyl-hexadecanoyl, iso-C17)  (cytoplasm)
   Genes: CJ230_RS09745 or CJ230_RS01360
   MetaNetX MNXR28672

55. isoheptadecanoyl-phosphatidate cytidylyltransferase, EC 2.7.7.41
   CTP + H+ + 1,2-diisoheptadecanoyl-sn-glycerol 3-phosphate (15-methyl-hexadecanoyl, iso-C17) => CDP-1,2-diisoheptadecanoylglycerol (15-methyl-hexadecanoyl, iso-C17) + Diphosphate  (cytoplasm)
   Genes: CJ230_RS04640
   MetaNetX MNXR80501

56. isoheptadecanoyl-CDPdiacylglycerolsn-glycerol-3-phosphate 3-phosphatidyltransferase, EC 2.7.8.5
   CDP-1,2-diisoheptadecanoylglycerol (15-methyl-hexadecanoyl, iso-C17) + Glycerol 3-phosphate => CMP + H+ + Phosphatidylglycerophosphate (15-methyl-hexadecanoyl, iso-C17)  (cytoplasm)
   Genes: CJ230_RS03050
   MetaNetX MNXR28716

57. isoheptadecanoyl-Phosphatidylglycerophosphate phosphohydrolase, EC 3.1.3.27
   H2O + Phosphatidylglycerophosphate (15-methyl-hexadecanoyl, iso-C17) => Phosphatidylglycerol (15-methyl-hexadecanoyl, iso-C17) + phosphate  (cytoplasm)
   Genes: CJ230_RS06430
   MetaNetX MNXR28722

58. isoheptadecanoyl-CDPdiacylglycerol-serine O-phosphatidyltransferase, EC 2.7.8.8
   CDP-1,2-diisoheptadecanoylglycerol (15-methyl-hexadecanoyl, iso-C17) + L-serine => CMP + H+ + Phosphatidylserine (15-methyl-hexadecanoyl, iso-C17)  (cytoplasm)
   Genes: CJ230_RS01690
   MetaNetX MNXR28683

59. isoheptadecanoyl-phosphatidylserine decarboxylase, EC 4.1.1.65
   H+ + Phosphatidylserine (15-methyl-hexadecanoyl, iso-C17) => CO2 + Phosphatidylethanolamine (15-methyl-hexadecanoyl, iso-C17)  (cytoplasm)
   Genes: CJ230_RS01685
   MetaNetX MNXR28689

60. isoheptadecanoyl-glycerol-3-phosphate O-acyltransferase, EC 2.3.1.15
   Glycerol 3-phosphate + fa11coa, Iso-C17:0 CoA Isoheptadecanoyl-CoA => 1-isoheptadecanoyl-sn-glycerol 3-phosphate (15-methyl-hexadecanoyl, iso-C17) + CoA  (cytoplasm)
   Genes: CJ230_RS01910 and CJ230_RS09225
   MetaNetX MNXR28662

61. isohexadecanoyl-1-acylglycerol-3-phosphate O-acyltransferase, EC 2.3.1.51
   1-isohexadecanoyl-sn-glycerol 3-phosphate (14-methyl-pentadecanoyl, iso-C16) + fa6coa,Iso-C16:0 CoA Isohexadecanoyl-CoA => CoA + H+ + 1,2-diisohexadecanoyl-sn-glycerol 3-phosphate (14-methyl-pentadecanoyl, iso-C16)  (cytoplasm)
   Genes: CJ230_RS09745 or CJ230_RS01360
   MetaNetX MNXR28676

62. isohexadecanoyl-phosphatidate cytidylyltransferase, EC 2.7.7.41
   CTP + H+ + 1,2-diisohexadecanoyl-sn-glycerol 3-phosphate (14-methyl-pentadecanoyl, iso-C16) => CDP-1,2-diisohexadecanoylglycerol (14-methyl-pentadecanoyl, iso-C16) + Diphosphate  (cytoplasm)
   Genes: CJ230_RS04640
   MetaNetX MNXR80506

63. isohexadecanoyl-CDPdiacylglycerolsn-glycerol-3-phosphate 3-phosphatidyltransferase, EC 2.7.8.5
   CDP-1,2-diisohexadecanoylglycerol (14-methyl-pentadecanoyl, iso-C16) + Glycerol 3-phosphate => CMP + H+ + Phosphatidylglycerophosphate (14-methylpentadecanoyl, iso-C16)  (cytoplasm)
   Genes: CJ230_RS03050
   MetaNetX MNXR28721

64. isohexadecanoyl-Phosphatidylglycerophosphate phosphohydrolase, EC 3.1.3.27
   H2O + Phosphatidylglycerophosphate (14-methylpentadecanoyl, iso-C16) => Phosphatidylglycerol (14-methylpentadecanoyl, iso-C16) + phosphate  (cytoplasm)
   Genes: CJ230_RS06430
   MetaNetX MNXR28727

65. isohexadecanoyl-CDPdiacylglycerol-serine O-phosphatidyltransferase, EC 2.7.8.8
   CDP-1,2-diisohexadecanoylglycerol (14-methyl-pentadecanoyl, iso-C16) + L-serine => CMP + H+ + Phosphatidylserine (14-methyl-pentadecanoyl, iso-C16)  (cytoplasm)
   Genes: CJ230_RS01690
   MetaNetX MNXR28688

66. isohexadecanoyl-phosphatidylserine decarboxylase, EC 4.1.1.65
   H+ + Phosphatidylserine (14-methyl-pentadecanoyl, iso-C16) => CO2 + Phosphatidylethanolamine (14-methyl-pentadecanoyl, iso-C16)  (cytoplasm)
   Genes: CJ230_RS01685
   MetaNetX MNXR28694

67. isohexadecanoyl-glycerol-3-phosphate O-acyltransferase, EC 2.3.1.15
   Glycerol 3-phosphate + H+ + fa6coa,Iso-C16:0 CoA Isohexadecanoyl-CoA => 1-isohexadecanoyl-sn-glycerol 3-phosphate (14-methyl-pentadecanoyl, iso-C16) + CoA  (cytoplasm)
   Genes: CJ230_RS09225 and CJ230_RS01910
   MetaNetX MNXR28667

68. anteisopentadecanoyl-1-acylglycerol-3-phosphate O-acyltransferase, EC 2.3.1.51
   1-anteisopentadecanoyl-sn-glycerol 3-phosphate (12-methyl-tetradecanoyl, anteiso-C15) + fa4coa,Anteiso-C15:0 CoA Anteisopentadecanoyl-CoA => CoA + H+ + 1,2-dianteisopentadecanoyl-sn-glycerol 3-phosphate (12-methyl-tetradecanoyl, anteiso-C15)  (cytoplasm)
   Genes: CJ230_RS09745 or CJ230_RS01360
   MetaNetX MNXR28675

69. anteisopentadecanoyl-phosphatidate cytidylyltransferase, EC 2.7.7.41
   CTP + H+ + 1,2-dianteisopentadecanoyl-sn-glycerol 3-phosphate (12-methyl-tetradecanoyl, anteiso-C15) => CDP-1,2-dianteisopentadecanoylglycerol (12-methyl-tetradecanoyl, anteiso-C15) + Diphosphate  (cytoplasm)
   Genes: CJ230_RS04640
   MetaNetX MNXR80505

70. anteisopentadecanoyl-CDPdiacylglycerolsn-glycerol-3-phosphate 3-phosphatidyltransferase, EC 2.7.8.5
   CDP-1,2-dianteisopentadecanoylglycerol (12-methyl-tetradecanoyl, anteiso-C15) + Glycerol 3-phosphate => CMP + H+ + Phosphatidylglycerophosphate (12-methyl-tetradecanoyl, anteiso-C15)  (cytoplasm)
   Genes: CJ230_RS03050
   MetaNetX MNXR28720

71. anteisopentadecanoyl-Phosphatidylglycerophosphate phosphohydrolase, EC 3.1.3.27
   H2O + Phosphatidylglycerophosphate (12-methyl-tetradecanoyl, anteiso-C15) => Phosphatidylglycerol (12-methyl-tetradecanoyl, anteiso-C15) + phosphate  (cytoplasm)
   Genes: CJ230_RS06430
   MetaNetX MNXR28726

72. anteisopentadecanoyl-CDPdiacylglycerol-serine O-phosphatidyltransferase, EC 2.7.8.8
   CDP-1,2-dianteisopentadecanoylglycerol (12-methyl-tetradecanoyl, anteiso-C15) + L-serine => CMP + H+ + Phosphatidylserine (12-methyl-tetradecanoyl, anteiso-C15)  (cytoplasm)
   Genes: CJ230_RS01690
   MetaNetX MNXR28687

73. anteisopentadecanoyl-phosphatidylserine decarboxylase, EC 4.1.1.65
   H+ + Phosphatidylserine (12-methyl-tetradecanoyl, anteiso-C15) => CO2 + Phosphatidylethanolamine (12-methyl-tetradecanoyl, anteiso-C15)  (cytoplasm)
   Genes: CJ230_RS01685
   MetaNetX MNXR28693

74. anteisopentadecanoyl-glycerol-3-phosphate O-acyltransferase, EC 2.3.1.15
   fa4coa,Anteiso-C15:0 CoA Anteisopentadecanoyl-CoA + Glycerol 3-phosphate + H+ => 1-anteisopentadecanoyl-sn-glycerol 3-phosphate (12-methyl-tetradecanoyl, anteiso-C15) + CoA  (cytoplasm)
   Genes: CJ230_RS01910 and CJ230_RS09225
   MetaNetX MNXR28666

75. anteisoheptadecanoyl-1-acylglycerol-3-phosphate O-acyltransferase, EC 2.3.1.51
   1-anteisoheptadecanoyl-sn-glycerol 3-phosphate (14-methyl-hexadecanoyl, anteiso-C17) + fa12coa,Anteiso-C17:0 CoA Anteisoheptadecanoyl-CoA => CoA + 1,2-dianteisoheptadecanoyl-sn-glycerol 3-phosphate (14-methyl-hexadecanoyl, anteiso-C17)  (cytoplasm)
   Genes: CJ230_RS09745 or CJ230_RS01360
   MetaNetX MNXR28671

76. anteisoheptadecanoyl-phosphatidate cytidylyltransferase, EC 2.7.7.41
   CTP + H+ + 1,2-dianteisoheptadecanoyl-sn-glycerol 3-phosphate (14-methyl-hexadecanoyl, anteiso-C17) => CDP-1,2-dianteisoheptadecanoylglycerol (14-methyl-hexadecanoyl, anteiso-C17) + Diphosphate  (cytoplasm)
   Genes: CJ230_RS04640
   MetaNetX MNXR80502

77. anteisoheptadecanoyl-CDPdiacylglycerolsn-glycerol-3-phosphate 3-phosphatidyltransferase, EC 2.7.8.5
   CDP-1,2-dianteisoheptadecanoylglycerol (14-methyl-hexadecanoyl, anteiso-C17) + Glycerol 3-phosphate => CMP + H+ + Phosphatidylglycerophosphate (14-methyl-hexadecanoyl, anteiso-C17)  (cytoplasm)
   Genes: CJ230_RS03050
   MetaNetX MNXR28717

78. anteisoheptadecanoyl-Phosphatidylglycerophosphate phosphohydrolase, EC 3.1.3.27
   H2O + Phosphatidylglycerophosphate (14-methyl-hexadecanoyl, anteiso-C17) => Phosphatidylglycerol (14-methyl-hexadecanoyl, anteiso-C17) + phosphate  (cytoplasm)
   Genes: CJ230_RS06430
   MetaNetX MNXR28723

79. anteisoheptadecanoyl-CDPdiacylglycerol-serine O-phosphatidyltransferase, EC 2.7.8.8
   CDP-1,2-dianteisoheptadecanoylglycerol (14-methyl-hexadecanoyl, anteiso-C17) + L-serine => CMP + H+ + Phosphatidylserine (14-methyl-hexadecanoyl, anteiso-C17)  (cytoplasm)
   Genes: CJ230_RS01690
   MetaNetX MNXR28684

80. anteisoheptadecanoyl-phosphatidylserine decarboxylase, EC 4.1.1.65
   H+ + Phosphatidylserine (14-methyl-hexadecanoyl, anteiso-C17) => CO2 + Phosphatidylethanolamine (14-methyl-hexadecanoyl, anteiso-C17)  (cytoplasm)
   Genes: CJ230_RS01685
   MetaNetX MNXR28690

81. anteisoheptadecanoyl-glycerol-3-phosphate O-acyltransferase, EC 2.3.1.15
   fa12coa,Anteiso-C17:0 CoA Anteisoheptadecanoyl-CoA + Glycerol 3-phosphate => 1-anteisoheptadecanoyl-sn-glycerol 3-phosphate (14-methyl-hexadecanoyl, anteiso-C17) + CoA  (cytoplasm)
   Genes: CJ230_RS09225 and CJ230_RS01910
   MetaNetX MNXR28663

82. glycerol-3-phosphate acyltransferase (C12:0), EC 2.3.1.15
   Dodecanoyl-ACP (n-C12:0ACP) + Glycerol 3-phosphate => 1-acyl-sn-glycerol 3-phosphate(2-) + acyl carrier protein  (cytoplasm)
   Genes: CJ230_RS01910 and CJ230_RS09225
   MetaNetX MNXR55513

83. 1-tetradecanoyl-sn-glycerol 3-phosphate O-acyltransferase (n-C12:0), EC 2.3.1.51
   1-acyl-sn-glycerol 3-phosphate(2-) + Dodecanoyl-ACP (n-C12:0ACP) => acyl carrier protein + 1,2-didodecanoyl-sn-glycerol 3-phosphate  (cytoplasm)
   Genes: CJ230_RS01360 or CJ230_RS09745
   MetaNetX MNXR68311

84. CDP-diacylglycerol synthetase (n-C12:0), EC 2.7.7.41
   CTP + H+ + 1,2-didodecanoyl-sn-glycerol 3-phosphate => CDP-1,2-didodecanoylglycerol + Diphosphate  (cytoplasm)
   Genes: CJ230_RS04640
   MetaNetX MNXR68647

85. Phosphatidylglycerol synthase (n-C12:0), EC 2.7.8.5
   CDP-1,2-didodecanoylglycerol + Glycerol 3-phosphate => CMP + H+ + Phosphatidylglycerophosphate (didodecanoyl, n-C12:0)  (cytoplasm)
   Genes: CJ230_RS03050
   MetaNetX MNXR69692

86. phosphatidylglycerol phosphate phosphatase (n-C14:0), EC 3.1.3.27
   H2O + Phosphatidylglycerophosphate (didodecanoyl, n-C12:0) => Phosphatidylglycerol (didodecanoyl, n-C12:0) + phosphate  (cytoplasm)
   Genes: CJ230_RS06430
   MetaNetX MNXR69680

87. Phosphatidylserine syntase (n-C12:0), EC 2.7.8.8
   CDP-1,2-didodecanoylglycerol + L-serine => CMP + H+ + phosphatidylserine (didodecanoyl, n-C12:0)  (cytoplasm)
   Genes: CJ230_RS01690
   MetaNetX MNXR69812

88. Phosphatidylserine decarboxylase (n-C12:0), EC 4.1.1.65
   H+ + phosphatidylserine (didodecanoyl, n-C12:0) => CO2 + phosphatidylethanolamine (didodecanoyl, n-C12:0)  (cytoplasm)
   Genes: CJ230_RS01685
   MetaNetX MNXR84034

89. glycerol-3-phosphate acyltransferase (C14:0), EC 2.3.1.15
   Glycerol 3-phosphate + Myristoyl-ACP (n-C14:0ACP) => 1-tetradecanoyl-sn-glycerol 3-phosphate + acyl carrier protein  (cytoplasm)
   Genes: CJ230_RS09225 and CJ230_RS01910
   MetaNetX MNXR69065

90. 1-tetradecanoyl-sn-glycerol 3-phosphate O-acyltransferase (n-C14:0), EC 2.3.1.51
   1-tetradecanoyl-sn-glycerol 3-phosphate + Myristoyl-ACP (n-C14:0ACP) => acyl carrier protein + 1,2-ditetradecanoyl-sn-glycerol 3-phosphate  (cytoplasm)
   Genes: CJ230_RS09745 or CJ230_RS01360
   MetaNetX MNXR81582

91. glycerol-3-phosphate acyltransferase (C14:1), EC 2.3.1.15
   Glycerol 3-phosphate + cis-tetradec-7-enoyl-[acyl-carrier protein] (n-C14:1) => 1-tetradec-7-enoyl-sn-glycerol 3-phosphate + acyl carrier protein  (cytoplasm)
   Genes: CJ230_RS01910 and CJ230_RS09225
   MetaNetX MNXR69066

92. 1-tetradec-7-enoyl-sn-glycerol 3-phosphate O-acyltransferase (n-C14:1), EC 2.3.1.51
   1-tetradec-7-enoyl-sn-glycerol 3-phosphate + cis-tetradec-7-enoyl-[acyl-carrier protein] (n-C14:1) => acyl carrier protein + 1,2-ditetradec-7-enoyl-sn-glycerol 3-phosphate  (cytoplasm)
   Genes: CJ230_RS09745 or CJ230_RS01360
   MetaNetX MNXR68313

93. CDP-diacylglycerol synthetase (n-C14:1), EC 2.7.7.41
   CTP + H+ + 1,2-ditetradec-7-enoyl-sn-glycerol 3-phosphate => CDP-1,2-ditetradec-7-enoylglycerol + Diphosphate  (cytoplasm)
   Genes: CJ230_RS04640
   MetaNetX MNXR68649

94. Phosphatidylglycerol synthase (n-C14:1), EC 2.7.8.5
   CDP-1,2-ditetradec-7-enoylglycerol + Glycerol 3-phosphate => CMP + H+ + Phosphatidylglycerophosphate (ditetradec-7-enoyl, n-C14:1)  (cytoplasm)
   Genes: CJ230_RS03050
   MetaNetX MNXR69694

95. phosphatidylglycerol phosphate phosphatase (n-C14:1), EC 3.1.3.27
   H2O + Phosphatidylglycerophosphate (ditetradec-7-enoyl, n-C14:1) => Phosphatidylglycerol (ditetradec-7-enoyl, n-C14:1) + phosphate  (cytoplasm)
   Genes: CJ230_RS06430
   MetaNetX MNXR94244

96. Phosphatidylserine syntase (n-C14:1), EC 2.7.8.8
   CDP-1,2-ditetradec-7-enoylglycerol + L-serine => CMP + H+ + phosphatidylserine (ditetradec-7-enoyl, n-C14:1)  (cytoplasm)
   Genes: CJ230_RS01690
   MetaNetX MNXR69814

97. Phosphatidylserine decarboxylase (n-C14:1), EC 4.1.1.65
   H+ + phosphatidylserine (ditetradec-7-enoyl, n-C14:1) => CO2 + phosphatidylethanolamine (ditetradec-7-enoyl, n-C14:1)  (cytoplasm)
   Genes: CJ230_RS01685
   MetaNetX MNXR94266

98. glycerol-3-phosphate acyltransferase (C16:0), EC 2.3.1.15
   Glycerol 3-phosphate + Palmitoyl-ACP (n-C16:0ACP) => 1-hexadecanoyl-sn-glycerol 3-phosphate + acyl carrier protein  (cytoplasm)
   Genes: CJ230_RS01910 and CJ230_RS09225
   MetaNetX MNXR69067

99. 1-hexadecanoyl-sn-glycerol 3-phosphate O-acyltransferase (n-C16:0), EC 2.3.1.51
   1-hexadecanoyl-sn-glycerol 3-phosphate + Palmitoyl-ACP (n-C16:0ACP) => acyl carrier protein + 1,2-dihexadecanoyl-sn-glycerol 3-phosphate  (cytoplasm)
   Genes: CJ230_RS09745 or CJ230_RS01360
   MetaNetX MNXR81583

100. glycerol-3-phosphate acyltransferase (C16:1), EC 2.3.1.15
   Glycerol 3-phosphate + cis-hexadec-9-enoyl-[acyl-carrier protein] (n-C16:1) => 1-hexadec-9-enoyl-sn-glycerol 3-phosphate + acyl carrier protein  (cytoplasm)
   Genes: CJ230_RS01910 and CJ230_RS09225
   MetaNetX MNXR82925

101. 1-hexadec-7-enoyl-sn-glycerol 3-phosphate O-acyltransferase (n-C16:1), EC 2.3.1.51
   1-hexadec-9-enoyl-sn-glycerol 3-phosphate + cis-hexadec-9-enoyl-[acyl-carrier protein] (n-C16:1) => acyl carrier protein + 1,2-dihexadec-9-enoyl-sn-glycerol 3-phosphate  (cytoplasm)
   Genes: CJ230_RS01360 or CJ230_RS09745
   MetaNetX MNXR81585

102. CDP-diacylglycerol synthetase (n-C16:1), EC 2.7.7.41
   CTP + H+ + 1,2-dihexadec-9-enoyl-sn-glycerol 3-phosphate => CDP-1,2-dihexadec-9-enoylglycerol + Diphosphate  (cytoplasm)
   Genes: CJ230_RS04640
   MetaNetX MNXR68652

103. Phosphatidylglycerol synthase (n-C16:1), EC 2.7.8.5
   CDP-1,2-dihexadec-9-enoylglycerol + Glycerol 3-phosphate => CMP + H+ + Phosphatidylglycerophosphate (dihexadec-9-enoyl, n-C16:1)  (cytoplasm)
   Genes: CJ230_RS03050
   MetaNetX MNXR69697

104. phosphatidylglycerol phosphate phosphatase (n-C16:1), EC 3.1.3.27
   H2O + Phosphatidylglycerophosphate (dihexadec-9-enoyl, n-C16:1) => Phosphatidylglycerol (dihexadec-9-enoyl, n-C16:1) + phosphate  (cytoplasm)
   Genes: CJ230_RS06430
   MetaNetX MNXR69685

105. Phosphatidylserine syntase (n-C16:1), EC 2.7.8.8
   CDP-1,2-dihexadec-9-enoylglycerol + L-serine => CMP + H+ + phosphatidylserine (dihexadec-9-enoyl, n-C16:1)  (cytoplasm)
   Genes: CJ230_RS01690
   MetaNetX MNXR69816

106. Phosphatidylserine decarboxylase (n-C16:1), EC 4.1.1.65
   H+ + phosphatidylserine (dihexadec-9-enoyl, n-C16:1) => CO2 + phosphatidylethanolamine (dihexadec-9enoyl, n-C16:1)  (cytoplasm)
   Genes: CJ230_RS01685
   MetaNetX MNXR84036

107. glycerol-3-phosphate acyltransferase (C18:0), EC 2.3.1.15
   Glycerol 3-phosphate + Octadecanoyl-ACP (n-C18:0ACP) => 1-octadecanoyl-sn-glycerol 3-phosphate + acyl carrier protein  (cytoplasm)
   Genes: CJ230_RS09225 and CJ230_RS01910
   MetaNetX MNXR82926

108. 1-octadecanoyl-sn-glycerol 3-phosphate O-acyltransferase (n-C18:0), EC 2.3.1.51
   1-octadecanoyl-sn-glycerol 3-phosphate + Octadecanoyl-ACP (n-C18:0ACP) => acyl carrier protein + 1,2-dioctadecanoyl-sn-glycerol 3-phosphate  (cytoplasm)
   Genes: CJ230_RS09745 or CJ230_RS01360
   MetaNetX MNXR81586

109. glycerol-3-phosphate acyltransferase (C18:1), EC 2.3.1.15
   Glycerol 3-phosphate + cis-octadec-11-enoyl-[acyl-carrier protein] (n-C18:1) => 1-octadec-11-enoyl-sn-glycerol 3-phosphate + acyl carrier protein  (cytoplasm)
   Genes: CJ230_RS09225 and CJ230_RS01910
   MetaNetX MNXR82928

110. 1-octadec-7-enoyl-sn-glycerol 3-phosphate O-acyltransferase (n-C18:1), EC 2.3.1.51
   1-octadec-11-enoyl-sn-glycerol 3-phosphate + cis-octadec-11-enoyl-[acyl-carrier protein] (n-C18:1) => acyl carrier protein + 1,2-dioctadec-11-enoyl-sn-glycerol 3-phosphate  (cytoplasm)
   Genes: CJ230_RS01360 or CJ230_RS09745
   MetaNetX MNXR81588

111. CDP-diacylglycerol synthetase (n-C18:1), EC 2.7.7.41
   CTP + H+ + 1,2-dioctadec-11-enoyl-sn-glycerol 3-phosphate => CDP-1,2-dioctadec-11-enoylglycerol + Diphosphate  (cytoplasm)
   Genes: CJ230_RS04640
   MetaNetX MNXR68654

112. Phosphatidylglycerol synthase (n-C18:1), EC 2.7.8.5
   CDP-1,2-dioctadec-11-enoylglycerol + Glycerol 3-phosphate => CMP + H+ + Phosphatidylglycerophosphate (dioctadec-11-enoyl, n-C18:1)  (cytoplasm)
   Genes: CJ230_RS03050
   MetaNetX MNXR69699

113. phosphatidylglycerol phosphate phosphatase (n-C18:1), EC 3.1.3.27
   H2O + Phosphatidylglycerophosphate (dioctadec-11-enoyl, n-C18:1) => Phosphatidylglycerol (dioctadec-11-enoyl, n-C18:1) + phosphate  (cytoplasm)
   Genes: CJ230_RS06430
   MetaNetX MNXR69687

114. Phosphatidylserine syntase (n-C18:1), EC 2.7.8.8
   CDP-1,2-dioctadec-11-enoylglycerol + L-serine => CMP + H+ + phosphatidylserine (dioctadec-11-enoyl, n-C18:1)  (cytoplasm)
   Genes: CJ230_RS01690
   MetaNetX MNXR69818

115. Phosphatidylserine decarboxylase (n-C18:1), EC 4.1.1.65
   H+ + phosphatidylserine (dioctadec-11-enoyl, n-C18:1) => CO2 + phosphatidylethanolamine (dioctadec-11-enoyl, n-C18:1)  (cytoplasm)
   Genes: CJ230_RS01685
   MetaNetX MNXR69807

116. Glycerol-3-Phosphate Dehydrogenase (NAD), EC 1.1.1.94
   Glycerol 3-phosphate + NAD+ <=> Dihydroxyacetone phosphate + H+ + NADH  (cytoplasm)
   Genes: CJ230_RS05635
   MetaNetX MNXR2438

Genes: CJ230_RS01920, CJ230_RS09745, CJ230_RS01360, CJ230_RS03940, CJ230_RS04640, CJ230_RS01910, CJ230_RS09225, CJ230_RS05635, CJ230_RS06430, CJ230_RS03050, CJ230_RS01685, CJ230_RS01690

Subsystem: Glycerophospholipid metabolism